Purine metabolism in Bacteroidales bacterium UBA5918
Subsystem of 1950664.0 (lanl/friendlyNets), a genome-scale metabolic model of Bacteroidales bacterium UBA5918. It holds 53 reactions and 32 genes.
The model file names no subsystems; reactions are grouped by the subsystem or pathway that their identifiers have in BiGG, VMH, KEGG or MetaCyc, so a group may be only a fragment of its pathway.

1. XTP pyrophosphohydrolase (rxn01962_c0), EC 3.6.1.-, 3.6.1.19, 3.6.1.66
   XTP + H2O => XMP + PPi + 2 H+  (cytosol)
   Genes: MDA3824083.1

2. Xanthosine-5'-phosphate:L-glutamine amido-ligase (AMP-forming) (rxn00917_c0), EC 6.3.5.2
   H2O + ATP + L-Glutamine + XMP => PPi + AMP + L-Glutamate + 3 H+ + GMP  (cytosol)
   Genes: MDA3822037.1 or MDA3822899.1 or MDA3822037.1 or MDA3822899.1

3. Guanosine 5'-monophosphate phosphohydrolase (rxn00913_c0), EC 3.1.3.5
   GMP + H2O => Guanosine + Phosphate  (cytosol)
   Genes: MDA3823972.1 or MDA3823468.1

4. guanosine:phosphate alpha-D-ribosyltransferase (rxn01548_c0), EC 2.4.2.1, 2.4.2.15
   Phosphate + Guanosine <=> Guanine + Ribose 1-phosphate  (cytosol)
   Genes: MDA3821671.1

5. GMP:diphosphate 5-phospho-alpha-D-ribosyltransferase (rxn00915_c0), EC 2.4.2.22, 2.4.2.7, 2.4.2.8
   PRPP + Guanine => PPi + H+ + GMP  (cytosol)
   Genes: MDA3822786.1

6. ATP:GMP phosphotransferase (rxn00239_c0), EC 2.7.4.8
   ATP + H+ + GMP => ADP + GDP  (cytosol)

7. Deoxyguanosine:orthophosphate ribosyltransferase (rxn01446_c0), EC 2.4.2.1, 2.4.2.4
   Phosphate + Deoxyguanosine <=> Guanine + deoxyribose-1-phosphate  (cytosol)
   Genes: MDA3821671.1

8. Guanosine ribohydrolase (rxn01226_c0), EC 3.2.2.1, 3.2.2.8
   H2O + Guanosine <=> D-Ribose + Guanine  (cytosol)
   Genes: MDA3822269.1

9. Xanthosine ribohydrolase (rxn01545_c0), EC 3.2.2.1, 3.2.2.8
   Xanthosine + H2O <=> D-Ribose + XAN  (cytosol)
   Genes: MDA3822269.1

10. Inosine ribohydrolase (rxn01299_c0), EC 3.2.2.1, 3.2.2.2, 3.2.2.8
   H2O + Inosine <=> D-Ribose + HYXN  (cytosol)
   Genes: MDA3822269.1

11. IMP:diphosphate phospho-D-ribosyltransferase (rxn00836_c0), EC 2.4.2.8
   PRPP + HYXN => IMP + PPi + H+  (cytosol)
   Genes: MDA3822786.1

12. IMP:L-aspartate ligase (GDP-forming) (rxn00838_c0), EC 6.3.4.4
   GTP + L-Aspartate + IMP => Adenylosuccinate + Phosphate + GDP + 2 H+  (cytosol)
   Genes: MDA3822225.1

13. Inosine 5'-monophosphate phosphohydrolase (rxn00831_c0), EC 3.1.3.5, 3.1.3.99
   H2O + IMP => Phosphate + Inosine  (cytosol)
   Genes: MDA3823468.1 or MDA3823972.1

14. inosine:phosphate alpha-D-ribosyltransferase (rxn01358_c0), EC 2.4.2.1, 2.4.2.15
   Phosphate + Inosine <=> Ribose 1-phosphate + HYXN  (cytosol)
   Genes: MDA3821671.1

15. Deoxyinosine:orthophosphate ribosyltransferase (rxn01985_c0), EC 2.4.2.1, 2.4.2.4
   Phosphate + Deoxyinosine <=> HYXN + deoxyribose-1-phosphate  (cytosol)
   Genes: MDA3821671.1

16. Deoxyadenosine:orthophosphate ribosyltransferase (rxn01859_c0), EC 2.4.2.1
   Phosphate + Deoxyadenosine <=> deoxyribose-1-phosphate + Adenine  (cytosol)
   Genes: MDA3821671.1

17. Adenine aminohydrolase (rxn00926_c0), EC 3.5.4.2
   Adenine + H2O + H+ => NH3 + HYXN  (cytosol)
   Genes: MDA3822086.1

18. AMP phosphoribohydrolase (rxn00131_c0), EC 3.2.2.4
   H2O + AMP <=> ribose-5-phosphate + Adenine  (cytosol)
   Genes: MDA3823415.1

19. Adenosine:phosphate alpha-D-ribosyltransferase (rxn01138_c0), EC 2.4.2.1
   Phosphate + Adenosine <=> Adenine + Ribose 1-phosphate  (cytosol)
   Genes: MDA3821671.1

20. Xanthosine:orthophosphate ribosyltransferase (rxn01649_c0), EC 2.4.2.-, 2.4.2.1
   Phosphate + Xanthosine <=> XAN + Ribose 1-phosphate  (cytosol)
   Genes: MDA3821671.1

21. IMP 1,2-hydrolase (decyclizing) (rxn00832_c0), EC 2.1.2.3, 3.5.4.10
   H2O + IMP <=> FAICAR  (cytosol)
   Genes: MDA3822959.1 or MDA3821642.1

22. 10-Formyltetrahydrofolate:5'-phosphoribosyl-5-amino-4-imidazolecarboxamide formyltransferase (rxn03137_c0), EC 2.1.2.3
   AICAR + 10-Formyltetrahydrofolate <=> Tetrahydrofolate + FAICAR  (cytosol)
   Genes: MDA3821642.1

23. 10-Formyltetrahydrofolate:5'-phosphoribosylglycinamide formyltransferase (rxn03004_c0), EC 2.1.2.2
   10-Formyltetrahydrofolate + GAR <=> H+ + Tetrahydrofolate + N-Formyl-GAR  (cytosol)
   Genes: MDA3823298.1

24. 5'-Phosphoribosylformylglycinamide:L-glutamine amido-ligase (ADP-forming) (rxn03084_c0), EC 6.3.5.3
   H2O + ATP + L-Glutamine + N-Formyl-GAR => ADP + Phosphate + L-Glutamate + H+ + 5'-Phosphoribosylformylglycinamidine  (cytosol)
   Genes: (MDA3821699.1 or MDA3821886.1) and MDA3821699.1

25. 2-(Formamido)-N1-(5-phosphoribosyl)acetamidine cyclo-ligase (ADP-forming) (rxn02937_c0), EC 6.3.3.1
   5'-Phosphoribosylformylglycinamidine + ATP => AIR + ADP + Phosphate + H+  (cytosol)
   Genes: MDA3823139.1

26. Xanthosine 5'-phosphate phosphohydrolase (rxn01961_c0), EC 3.1.3.5
   H2O + XMP => Phosphate + Xanthosine  (cytosol)
   Genes: MDA3823972.1 or MDA3823468.1

27. guanosine-3',5'-bis(diphosphate) 3'-diphosphohydrolase (rxn00242_c0), EC 3.1.7.2
   Guanosine 3',5'-bis(diphosphate) + H2O => PPi + GDP  (cytosol)
   Genes: MDA3821890.1 or MDA3823186.1

28. Inosine 5'-triphosphate pyrophosphohydrolase (rxn00514_c0), EC 3.6.1.-, 3.6.1.19, 3.6.1.8
   ITP + H2O => PPi + 2 H+ + IMP  (cytosol)
   Genes: MDA3824083.1

29. ATP:AMP phosphotransferase (rxn00097_c0), EC 2.7.4.3
   ATP + AMP + H+ <=> 2 ADP  (cytosol)
   Genes: MDA3822785.1

30. dGTP:pyruvate 2-O-phosphotransferase (rxn01354_c0), EC 2.7.1.40
   dGTP + Pyruvate <=> dGDP + Phosphoenolpyruvate + H+  (cytosol)
   Genes: MDA3821695.1

31. dATP:pyruvate 2-O-phosphotransferase (rxn00840_c0), EC 2.7.1.40
   Pyruvate + dATP <=> Phosphoenolpyruvate + H+ + dADP  (cytosol)
   Genes: MDA3821695.1

32. ATP:dAMP phosphotransferase (rxn01127_c0), EC 2.7.4.11, 2.7.4.3
   ATP + H+ + dAMP <=> ADP + dADP  (cytosol)
   Genes: MDA3822785.1

33. 5-phosphoribosylamine:diphosphate phospho-alpha-D-ribosyltransferase (glutamate-amidating) (rxn00790_c0), EC 2.4.2.14
   H2O + L-Glutamine + PRPP => 5-Phosphoribosylamine + PPi + L-Glutamate + H+  (cytosol)
   Genes: MDA3821429.1 or MDA3824214.1

34. 5-Phospho-D-ribosylamine:glycine ligase (ADP-forming) (rxn02895_c0), EC 6.3.4.13
   ATP + Glycine + 5-Phosphoribosylamine => ADP + Phosphate + H+ + GAR  (cytosol)
   Genes: MDA3822183.1

35. Adenosine 5'-monophosphate phosphohydrolase (rxn00132_c0), EC 3.1.3.5
   H2O + AMP => Phosphate + Adenosine  (cytosol)
   Genes: MDA3823972.1

36. 5-carboxyamino-1-(5-phospho-D-ribosyl)imidazole carboxymutase (rxn05115_c0), EC 5.4.99.18
   5-phosphoribosyl-5-carboxyaminoimidazole <=> 5'-Phosphoribosyl-4-carboxy-5-aminoimidazole  (cytosol)
   Genes: MDA3822787.1

37. 1-(5-Phosphoribosyl)-5-amino-4-carboxyimidazole:L-aspartate ligase (ADP-forming) (rxn03147_c0), EC 6.3.2.6
   5'-Phosphoribosyl-4-carboxy-5-aminoimidazole + ATP + L-Aspartate => SAICAR + ADP + Phosphate + H+  (cytosol)
   Genes: MDA3821585.1

38. ATP:sulfate adenylyltransferase (rxn00379_c0), EC 2.7.7.4
   ATP + Sulfate => PPi + APS  (cytosol)
   Genes: MDA3821986.1 or MDA3821987.1

39. GTP:pyruvate 2-O-phosphotransferase (rxn00304_c0), EC 2.7.1.40
   Pyruvate + GTP => GDP + Phosphoenolpyruvate + H+  (cytosol)
   Genes: MDA3821695.1

40. ATP:GTP 3'-diphosphotransferase (rxn00303_c0), EC 2.7.6.5
   ATP + GTP => Guanosine 5'-triphosphate,3'-diphosphate + AMP + 2 H+  (cytosol)
   Genes: MDA3821890.1 or MDA3823186.1

41. ATP diphosphate-lyase (cyclizing; 3',5'-cyclic-AMP-forming) (rxn00065_c0), EC 4.6.1.1
   ATP => cAMP + PPi + H+  (cytosol)
   Genes: MDA3823155.1

42. 2'-Deoxyguanosine 5'-triphosphate diphosphohydrolase (rxn01351_c0), EC 3.6.1.-, 3.6.1.19
   H2O + dGTP => PPi + 2 H+ + dGMP  (cytosol)
   Genes: MDA3821588.1

43. 2'-Deoxyguanosine 5'-monophosphate phosphohydrolase (rxn01445_c0), EC 3.1.3.5
   dGMP + H2O => Deoxyguanosine + Phosphate  (cytosol)
   Genes: MDA3823972.1 or MDA3823468.1

44. ATP:deoxyguanosine 5'-phosphotransferase (rxn01444_c0), EC 2.7.1.113
   ATP + Deoxyguanosine => ADP + H+ + dGMP  (cytosol)
   Genes: MDA3822944.1 and MDA3822944.1

45. ATP:(d)GMP phosphotransferase (rxn01509_c0), EC 2.7.4.12, 2.7.4.8
   ATP + H+ + dGMP => ADP + dGDP  (cytosol)

46. GTP diphosphohydrolase (diphosphate-forming) (rxn00301_c0), EC 3.6.1.19, 3.6.1.8
   H2O + GTP => PPi + 2 H+ + GMP  (cytosol)
   Genes: MDA3821588.1

47. 2'-Deoxyguanosine 5'-diphosphate:oxidized-thioredoxin 2'-oxidoreductase (rxn05233_c0), EC 1.17.4.1
   GDP + trdrd => H2O + dGDP + trdox  (cytosol)
   Genes: MDA3822921.1

48. ATP diphosphohydrolase (diphosphate-forming) (rxn00063_c0), EC 3.6.1.8
   H2O + ATP => PPi + AMP + 2 H+  (cytosol)
   Genes: MDA3821588.1

49. 2'-Deoxyinosine-5'-triphosphate pyrophosphohydrolase (rxn02518_c0), EC 3.6.1.-, 3.6.1.19
   dITP + H2O => dIMP + PPi + 2 H+  (cytosol)
   Genes: MDA3824083.1

50. rxn04457 (rxn04457_c0)
   5-Hydroxy-2-oxo-4-ureido-2,5-dihydro-1H-imidazole-5-carboxylate => (R)-Allantoin + CO2  (cytosol)

51. ATP:GDP phosphotransferase (rxn00237_c0), EC 2.7.4.6
   ATP + GDP => ADP + GTP  (cytosol)

52. ATP:deoxyadenosine 5'-phosphotransferase (rxn01508_c0), EC 2.7.1.76
   ATP + Deoxyadenosine => dAMP + ADP + H+  (cytosol)
   Genes: MDA3822944.1 and MDA3822944.1

53. 2'-Deoxyadenosine 5'-monophosphate phosphohydrolase (rxn01507_c0), EC 3.1.3.5
   H2O + dAMP => Phosphate + Deoxyadenosine  (cytosol)
   Genes: MDA3823468.1 or MDA3823972.1

Genes: MDA3822786.1, MDA3821671.1, MDA3824083.1, MDA3821890.1, MDA3823186.1, MDA3822785.1, MDA3822086.1, MDA3823972.1, MDA3823468.1, MDA3823415.1, MDA3821695.1, MDA3822037.1, MDA3822899.1, MDA3822944.1, MDA3822269.1, MDA3821429.1, MDA3824214.1, MDA3822225.1, MDA3821585.1, MDA3822959.1, MDA3821642.1, MDA3822787.1, MDA3822183.1, MDA3821986.1, MDA3821987.1, MDA3823155.1, MDA3823139.1, MDA3821588.1, MDA3821699.1, MDA3821886.1, MDA3822921.1, MDA3823298.1